AGORA 1.03 Bacillus flexus 27Col1.1E: Folate metabolism
Organism: Bacillus flexus 27Col1.1E
26 reactions and 25 genes.

1. 4-amino-4-deoxychorismate synthase, EC 2.6.1.85
   chorismate + L-glutamine → 4-amino-4-deoxychorismate + L-glutamate(1-)  (cytosol)
   Genes: g.209156.CDS.5622 or g.209156.CDS.5102

2. 4-aminobenzoate synthase, EC 4.1.3.38
   4-amino-4-deoxychorismate → 4-Aminobenzoate + proton + pyruvate  (cytosol)
   Genes: g.209156.CDS.5641

3. dihydropteroate synthase
   2-Amino-4-hydroxy-6-hydroxymethyl-7,8-dihydropteridine + 4-Aminobenzoate → Dihydropteroate + Water  (cytosol)
   Genes: g.209156.CDS.1811

4. dihydrofolate synthase, EC 6.3.2.12, 6.3.2.17
   ATP + Dihydropteroate + L-glutamate(1-) → ADP + 7,8-Dihydrofolate + proton + hydrogenphosphate  (cytosol)
   Genes: g.209156.CDS.2147 and g.209156.CDS.2147

5. dihydrofolate reductase
   7,8-Dihydrofolate + Nicotinamide adenine dinucleotide phosphate ⇌ Folate + Nicotinamide adenine dinucleotide phosphate - reduced  (cytosol)
   Genes: g.209156.CDS.2013 or g.209156.CDS.1987

6. Dihydrofolate Reductase, EC 1.5.1.3
   7,8-Dihydrofolate + proton + Nicotinamide adenine dinucleotide phosphate - reduced ⇌ Nicotinamide adenine dinucleotide phosphate + 5,6,7,8-Tetrahydrofolate  (cytosol)
   Genes: g.209156.CDS.2013 or g.209156.CDS.1987

7. TetrahydrofolateL-glutamate gamma-ligase (ADP-forming), EC 6.3.2.17
   ATP + L-glutamate(1-) + 5,6,7,8-Tetrahydrofolate → ADP + proton + hydrogenphosphate + Tetrahydrofolyl-[Glu](2)  (cytosol)
   Genes: g.209156.CDS.2147 and g.209156.CDS.2147

8. Formate-Tetrahydrofolate Ligase
   ATP + Formate + 5,6,7,8-Tetrahydrofolate → 10-Formyltetrahydrofolate + ADP + hydrogenphosphate  (cytosol)
   Genes: g.209156.CDS.4643

9. Folylpolyglutamate Synthetase (10Fthf)
   10-Formyltetrahydrofolate + ATP + 4 L-glutamate(1-) → 10-formyltetrahydrofolate-[Glu](5) + ADP + 3 Water + proton + hydrogenphosphate  (cytosol)
   Genes: g.209156.CDS.2147 and g.209156.CDS.2147

10. formyltetrahydrofolate deformylase, EC 3.5.1.10
   10-Formyltetrahydrofolate + Water → Formate + proton + 5,6,7,8-Tetrahydrofolate  (cytosol)
   Genes: g.209156.CDS.1817

11. Glutamate formiminotransferase (EC 2.1.2.5) @ Glutamate formyltransferase
   5-Formiminotetrahydrofolate + L-glutamate(1-) ⇌ N-Formimidoyl-L-glutamate + proton + 5,6,7,8-Tetrahydrofolate  (cytosol)
   Genes: g.209156.CDS.1614

12. Glycine Cleavage System, EC 1.4.4.2, 1.8.1.4, 2.1.2.10
   Glycine + Nicotinamide adenine dinucleotide + 5,6,7,8-Tetrahydrofolate → carbon dioxide + 5,10-Methylenetetrahydrofolate + Nicotinamide adenine dinucleotide - reduced + Ammonium  (cytosol)
   Genes: g.209156.CDS.4855

13. methylenetetrahydrofolate reductase NADPH2
   5-Methyltetrahydrofolate + Nicotinamide adenine dinucleotide phosphate ⇌ 2 proton + 5,10-Methylenetetrahydrofolate + Nicotinamide adenine dinucleotide phosphate - reduced  (cytosol)
   Genes: g.209156.CDS.234

14. Methylenetetrahydrofolate Dehydrogenase (NADP), EC 1.5.1.5
   5,10-Methylenetetrahydrofolate + Nicotinamide adenine dinucleotide phosphate ⇌ 5,10-Methenyltetrahydrofolate + Nicotinamide adenine dinucleotide phosphate - reduced  (cytosol)
   Genes: g.209156.CDS.4854 and g.209156.CDS.4854

15. aminomethyltransferase
   5-formyltetrahydrofolate(2-) + proton ⇌ Water + 5,10-Methenyltetrahydrofolate  (cytosol)
   Genes: g.209156.CDS.4855

16. Methenyltetrahydrofolate Cyclohydrolase, EC 1.5.1.15, 3.5.4.9
   Water + 5,10-Methenyltetrahydrofolate ⇌ 10-Formyltetrahydrofolate + proton  (cytosol)
   Genes: g.209156.CDS.4643 or (g.209156.CDS.4854 and g.209156.CDS.4854)

17. 5-Methyltetrahydrofolate:NAD+ Oxidoreductase / Ec:1.5.1.20
   5-Methyltetrahydrofolate + Nicotinamide adenine dinucleotide ⇌ 2 proton + 5,10-Methylenetetrahydrofolate + Nicotinamide adenine dinucleotide - reduced  (cytosol)
   Genes: g.209156.CDS.234

18. dihydropteroate synthase, EC 2.5.1.15
   2-Amino-4-hydroxy-6-hydroxymethyl-7,8-dihydropteridine diphosphate + 4-Aminobenzoate → Dihydropteroate + Diphosphate  (cytosol)
   Genes: g.209156.CDS.1811

19. alkaline phosphatase (Dihydroneopterin), EC 3.1.3.1
   7,8-dihydroneopterin 3-triphosphate(4-) + 3 Water → Dihydroneopterin + 2 proton + 3 hydrogenphosphate  (cytosol)
   Genes: g.209156.CDS.48 or g.209156.CDS.4479 or g.209156.CDS.3469 or g.209156.CDS.353

20. dihydroneopterin aldolase
   Dihydroneopterin → 2-Amino-4-hydroxy-6-hydroxymethyl-7,8-dihydropteridine + glycolaldehyde  (cytosol)
   Genes: g.209156.CDS.5593

21. 2-amino-4-hydroxy-6-hydroxymethyldihydropteridine diphosphokinase
   2-Amino-4-hydroxy-6-hydroxymethyl-7,8-dihydropteridine + ATP → 2-Amino-4-hydroxy-6-hydroxymethyl-7,8-dihydropteridine diphosphate + AMP + proton  (cytosol)
   Genes: g.209156.CDS.5617

22. 5-Formethyltetrahydrofolate Cyclo-Ligase, EC 6.3.3.2
   5-formyltetrahydrofolate(2-) + ATP → ADP + 5,10-Methenyltetrahydrofolate + hydrogenphosphate  (cytosol)
   Genes: g.209156.CDS.2966

23. GTP 7, 8-8, 9-Dihydrolase, EC 3.5.4.16
   GTP + Water → Formamidopyrimidine nucleoside triphosphate  (cytosol)
   Genes: (g.209156.CDS.793 or g.209156.CDS.1463) or g.209156.CDS.5199 or (g.209156.CDS.4530 or g.209156.CDS.4546)

24. Formamidopyrimidine Nucleoside Triphosphate 7, 8-8, 9-Dihydrolase, EC 3.5.4.16
   Formamidopyrimidine nucleoside triphosphate + Water → 2,5-Diaminopyrimidine nucleoside triphosphate + Formate + proton  (cytosol)
   Genes: (g.209156.CDS.793 or g.209156.CDS.1463) or g.209156.CDS.5199 or (g.209156.CDS.4530 or g.209156.CDS.4546)

25. GTP 7, 8-8, 9-Dihydrolase, EC 3.5.4.16
   2,5-Diaminopyrimidine nucleoside triphosphate → 2,5-Diamino-6-(5-triphosphoryl-3,4-trihydroxy-2-oxopentyl)- amino-4-oxopyrimidine  (cytosol)
   Genes: (g.209156.CDS.1463 or g.209156.CDS.793) or g.209156.CDS.5199 or (g.209156.CDS.4546 or g.209156.CDS.4530)

26. 2-Amino-4-Hydroxy-6- (Erythro-1, 2, 3-Trihydroxypropyl) Dihydropteridine Triphosphate 7, 8-8, 9-Dihydrolase, EC 3.5.4.16
   7,8-dihydroneopterin 3-triphosphate(4-) + Water → 2,5-Diamino-6-(5-triphosphoryl-3,4-trihydroxy-2-oxopentyl)- amino-4-oxopyrimidine  (cytosol)
   Genes: (g.209156.CDS.793 or g.209156.CDS.1463) or g.209156.CDS.5199 or (g.209156.CDS.4530 or g.209156.CDS.4546)